One subsystem of blankName (saracardoso/Metabolic_Models), a genome-scale metabolic model of Homo sapiens: 4034 reactions and 586 genes (part 1 of 20).

reaction | equation | compartment | EC | gene rule | PMID
MAR07294 | glucosyl-(alpha-D-mannosyl)6-beta-D-mannosyl-diacetylchitobiosyl-L-asparagine (protein) [endoplasmic reticulum] -> glucosyl-(alpha-D-mannosyl)6-beta-D-mannosyl-diacetylchitobiosyl-L-asparagine (protein) [Golgi apparatus] | several | - | - | -
MAR07295 | (alpha-D-Glucosyl)3-(alpha-D-mannosyl)8-beta-D-mannosyl-diacetylchitobiosyl-L-asparagine (protein) [endoplasmic reticulum] -> (alpha-D-Glucosyl)3-(alpha-D-mannosyl)8-beta-D-mannosyl-diacetylchitobiosyl-L-asparagine (protein) [Golgi apparatus] | several | - | - | - Closed in the default model.
MAR07296 | (alpha-D-Glucosyl)2-(alpha-D-mannosyl)8-beta-D-mannosyl-diacetylchitobiosyl-L-asparagine (protein) [endoplasmic reticulum] -> (alpha-D-Glucosyl)2-(alpha-D-mannosyl)8-beta-D-mannosyl-diacetylchitobiosyl-L-asparagine (protein) [Golgi apparatus] | several | - | - | - Closed in the default model.
MAR07297 | (alpha-D-Glucosyl)-(alpha-D-mannosyl)8-beta-D-mannosyl-diacetylchitobiosyl-L-asparagine (protein) [endoplasmic reticulum] -> (alpha-D-Glucosyl)-(alpha-D-mannosyl)8-beta-D-mannosyl-diacetylchitobiosyl-L-asparagine (protein) [Golgi apparatus] | several | - | - | - Closed in the default model.
MAR07298 | glucosyl-(alpha-D-mannosyl)7-beta-D-mannosyl-diacetylchitobiosyl-L-asparagine, isoform B (protein) [endoplasmic reticulum] -> glucosyl-(alpha-D-mannosyl)7-beta-D-mannosyl-diacetylchitobiosyl-L-asparagine, isoform B (protein) [Golgi apparatus] | several | - | - | - Closed in the default model.
MAR07299 | glucosyl-(alpha-D-mannosyl)7-beta-D-mannosyl-diacetylchitobiosyl-L-asparagine, isoform C (protein) [endoplasmic reticulum] -> glucosyl-(alpha-D-mannosyl)7-beta-D-mannosyl-diacetylchitobiosyl-L-asparagine, isoform C (protein) [Golgi apparatus] | several | - | - | - Closed in the default model.
MAR07300 | (alpha-D-mannosyl)7-beta-D-mannosyl-diacetylchitobiosyl-L-asparagine, isoform B (protein) [endoplasmic reticulum] -> (alpha-D-mannosyl)7-beta-D-mannosyl-diacetylchitobiosyl-L-asparagine, isoform B (protein) [Golgi apparatus] | several | - | - | - Closed in the default model.
MAR02514 | (4Z,7Z,10Z,13Z,16Z,19Z)-docosahexaenoyl-CoA [cytosol] <-> (4Z,7Z,10Z,13Z,16Z,19Z)-docosahexaenoyl-CoA [peroxisome] | several | - | - | -
MAR02412 | (4Z,7Z,10Z,13Z,16Z)-docosapentaenoyl-CoA [cytosol] <-> (4Z,7Z,10Z,13Z,16Z)-docosapentaenoyl-CoA [peroxisome] | several | - | - | -
MAR03106 | acetyl-CoA [cytosol] -> acetyl-CoA [peroxisome] | several | - | - | - Closed in the default model.
MAR03481 | phytanoyl-CoA [cytosol] <-> phytanoyl-CoA [peroxisome] | several | - | SCP2 | -
MAR03517 | 4(R),8-dimethyl-nonanoyl-CoA [cytosol] <-> 4(R),8-dimethyl-nonanoyl-CoA [peroxisome] | several | - | - | -
MAR01619 | 3alpha,7alpha,12alpha-trihydroxy-5beta-cholestanate [cytosol] -> 3alpha,7alpha,12alpha-trihydroxy-5beta-cholestanate [endoplasmic reticulum] | several | 6.2.1.7 | SLC27A5 or SLC27A2 | 12543708 Closed in the default model.
MAR01620 | 3alpha,7alpha,12alpha-trihydroxy-5beta-cholestanate [cytosol] <-> 3alpha,7alpha,12alpha-trihydroxy-5beta-cholestanate [mitochondria] | several | 6.2.1.7 | SLC27A5 or SLC27A2 | 12543708
Lipid, Flip-Flop Intracellular Transport | 3alpha,7alpha,12alpha-trihydroxy-5beta-cholestanate [mitochondria] -> 3alpha,7alpha,12alpha-trihydroxy-5beta-cholestanate [peroxisome] | several | 2.3.1.21 | - | 12840657 Closed in the default model.
MAR01622 | 3alpha,7alpha,12alpha-trihydroxy-5beta-cholestanate [cytosol] + ATP [cytosol] + H2O [cytosol] -> 3alpha,7alpha,12alpha-trihydroxy-5beta-cholestanate [peroxisome] + ADP [cytosol] + H+ [cytosol] + Pi [cytosol] | several | - | ABCD3 | 17173541 Closed in the default model.
MAR01623 | 3alpha,7alpha,12alpha-trihydroxy-5beta-cholestanate [cytosol] -> 3alpha,7alpha,12alpha-trihydroxy-5beta-cholestanate [peroxisome] | several | - | - | - Closed in the default model.
MAR01629 | 25(R)THCA-CoA [cytosol] <-> 25(R)THCA-CoA [peroxisome] | several | 1.14.13.95 | CYP8B1 | 12543708
MAR01630 | 25(R)THCA-CoA [cytosol] <-> 25(R)THCA-CoA [mitochondria] | several | 1.14.13.95 | CYP8B1 | 12543708
MAR01631 | 25(R)THCA-CoA [cytosol] -> 25(R)THCA-CoA [endoplasmic reticulum] | several | 1.14.13.95 | CYP8B1 | 12543708 Closed in the default model.
Postulated Transport Reaction | 25(R)THCA-CoA [endoplasmic reticulum] + ATP [endoplasmic reticulum] + H2O [endoplasmic reticulum] -> 25(R)THCA-CoA [peroxisome] + ADP [endoplasmic reticulum] + H+ [endoplasmic reticulum] + Pi [endoplasmic reticulum] | several | - | - | 12543708, 17034878 Closed in the default model.
MAR01665 | cholate [peroxisome] -> cholate [cytosol] | several | 6.2.1.7 | SLC27A5 or SLC27A2 | 12543708
MAR01850 | cholate [cytosol] <-> cholate [endoplasmic reticulum] | several | - | - | 15975683
MAR08658 | ATP [cytosol] + cholate [cytosol] + H2O [cytosol] -> ADP [cytosol] + cholate [extracellular] + H+ [cytosol] + Pi [cytosol] | several | - | ABCB11 or ABCC3 | -
MAR08659 | cholate [extracellular] + HCO3- [cytosol] -> cholate [cytosol] + HCO3- [extracellular] | several | - | SLCO1A2 or SLCO1B3 or SLCO1B1 | - Closed in the default model.
MAR06060 | GSH [cytosol] + HCO3- [cytosol] + lithocholate [extracellular] <-> GSH [extracellular] + HCO3- [extracellular] + lithocholate [cytosol] | several | - | SLCO1A2 and SLCO1B3 | 11076394, 11076396, 14579113
MAR06062 | glycolithocholate [extracellular] + GSH [cytosol] + HCO3- [cytosol] <-> glycolithocholate [cytosol] + GSH [extracellular] + HCO3- [extracellular] | several | - | SLCO1A2 and SLCO1B3 | 11076394, 11076396, 14579113
MAR06064 | GSH [cytosol] + HCO3- [cytosol] + tauroursodeoxycholate [extracellular] <-> GSH [extracellular] + HCO3- [extracellular] + tauroursodeoxycholate [cytosol] | several | - | SLCO1A2 and SLCO1B3 | 11076394, 11076396, 14579113
MAR06065 | glycoursodeoxycholate [extracellular] + GSH [cytosol] + HCO3- [cytosol] <-> glycoursodeoxycholate [cytosol] + GSH [extracellular] + HCO3- [extracellular] | several | - | SLCO1A2 and SLCO1B3 | 11076394, 11076396, 14579113
MAR06095 | bilirubin [extracellular] + GSH [cytosol] + HCO3- [cytosol] <-> bilirubin [cytosol] + GSH [extracellular] + HCO3- [extracellular] | several | - | SLCO1A2 and SLCO1B3 | 11076394, 11076396, 14579113
MAR04765 | bilirubin [cytosol] <-> bilirubin [endoplasmic reticulum] | several | - | - | 12883891, 12856180, 11023036, 1554704, 18021224, 4553030, 793184, 8725559, 8781017, 12739169
MAR05004 | bilirubin [cytosol] + Na+ [cytosol] -> bilirubin [endoplasmic reticulum] + Na+ [endoplasmic reticulum] | several | - | CP | 11023036, 1554704, 18021224, 4553030, 8725559 Closed in the default model.
MAR06220 | 20-hydroxy-arachidonate [cytosol] + GSH [extracellular] + HCO3- [extracellular] -> 20-hydroxy-arachidonate [extracellular] + GSH [cytosol] + HCO3- [cytosol] | several | - | SLCO2A1 | 11076394, 11076396, 14579113 Closed in the default model.
MAR08771 | ATP [cytosol] + GSH [cytosol] + H2O [cytosol] -> ADP [cytosol] + GSH [mitochondria] + H+ [cytosol] + Pi [cytosol] | several | - | - | - Closed in the default model.
MAR06391 | AKG [cytosol] + GSH [mitochondria] <-> AKG [mitochondria] + GSH [cytosol] | several | - | SLC25A11 | 15845418
MAR04237 | 2-oxoadipate [cytosol] + AKG [mitochondria] <-> 2-oxoadipate [mitochondria] + AKG [cytosol] | several | - | SLC25A21 | 14598172
MAR06014 | AKG [cytosol] + pyruvate [extracellular] -> AKG [extracellular] + pyruvate [cytosol] | several | - | SLC16A8 or SLC16A6 or SLC16A7 or SLC16A3 or SLC16A1 or SLC16A4 or SLC16A5 | 12739169 Closed in the default model.
MAR04933 | AKG [extracellular] + Na+ [extracellular] -> AKG [cytosol] + Na+ [cytosol] | several | - | SLC25A19 | 11287335, 11327718 Closed in the default model.
MAR06022 | acetate [extracellular] + AKG [cytosol] <-> acetate [cytosol] + AKG [extracellular] | several | - | SLC16A8 or SLC16A6 or SLC16A7 or SLC16A3 or SLC16A1 or SLC16A4 or SLC16A5 | 12739169
MAR06001 | acetate [cytosol] + acetoacetate [extracellular] -> acetate [extracellular] + acetoacetate [cytosol] | several | - | SLC16A8 or SLC16A6 or SLC16A7 or SLC16A3 or SLC16A1 or SLC16A4 or SLC16A5 | 12739169 Closed in the default model.
MAR04934 | acetate [extracellular] + Na+ [extracellular] -> acetate [cytosol] + Na+ [cytosol] | several | - | - | 12107270, 12739169, 12829793, 17245649, 18375207, 8476015, 8557697, 9786900 Closed in the default model.
MAR06015 | acetate [cytosol] + pyruvate [extracellular] -> acetate [extracellular] + pyruvate [cytosol] | several | - | SLC16A8 or SLC16A6 or SLC16A7 or SLC16A3 or SLC16A1 or SLC16A4 or SLC16A5 | 12739169 Closed in the default model.
MAR04935 | acetate [extracellular] + H+ [extracellular] -> acetate [cytosol] + H+ [cytosol] | several | - | SLC16A8 or SLC16A6 or SLC16A7 or SLC16A3 or SLC16A1 or SLC16A4 or SLC16A5 | 12107270, 12739169, 12829793, 17173541, 17245649, 18305372, 18375207, 8476015, 8557697, 9651205, 9786900 Closed in the default model.
MAR06031 | acetate [cytosol] + formate [extracellular] -> acetate [extracellular] + formate [cytosol] | several | - | SLC16A8 or SLC16A6 or SLC16A7 or SLC16A3 or SLC16A1 or SLC16A4 or SLC16A5 | 12739169 Closed in the default model.
MAR06008 | 2-hydroxybutyrate [cytosol] + acetate [extracellular] -> 2-hydroxybutyrate [extracellular] + acetate [cytosol] | several | - | SLC16A8 or SLC16A6 or SLC16A7 or SLC16A3 or SLC16A1 or SLC16A4 or SLC16A5 | 12739169 Closed in the default model.
MAR06030 | 2-hydroxybutyrate [cytosol] + AKG [extracellular] <-> 2-hydroxybutyrate [extracellular] + AKG [cytosol] | several | - | SLC16A8 or SLC16A6 or SLC16A7 or SLC16A3 or SLC16A1 or SLC16A4 or SLC16A5 | 12739169
MAR06054 | (R)-3-hydroxybutanoate [cytosol] + 2-hydroxybutyrate [extracellular] -> (R)-3-hydroxybutanoate [extracellular] + 2-hydroxybutyrate [cytosol] | several | - | SLC16A8 or SLC16A6 or SLC16A7 or SLC16A3 or SLC16A1 or SLC16A4 or SLC16A5 | 12739169 Closed in the default model.
MAR05018 | (R)-3-hydroxybutanoate [extracellular] + H+ [extracellular] -> (R)-3-hydroxybutanoate [cytosol] + H+ [cytosol] | several | - | SLC16A8 or SLC16A6 or SLC16A7 or SLC16A3 or SLC16A1 or SLC16A4 or SLC16A5 | 12739169, 18305372 Closed in the default model.
MAR06021 | (R)-3-hydroxybutanoate [cytosol] + pyruvate [extracellular] -> (R)-3-hydroxybutanoate [extracellular] + pyruvate [cytosol] | several | - | SLC16A8 or SLC16A6 or SLC16A7 or SLC16A3 or SLC16A1 or SLC16A4 or SLC16A5 | 12739169 Closed in the default model.
MAR06047 | (R)-3-hydroxybutanoate [cytosol] + acetoacetate [extracellular] <-> (R)-3-hydroxybutanoate [extracellular] + acetoacetate [cytosol] | several | - | SLC16A8 or SLC16A6 or SLC16A7 or SLC16A3 or SLC16A1 or SLC16A4 or SLC16A5 | 12739169
MAR06000 | acetoacetate [cytosol] + pyruvate [extracellular] -> acetoacetate [extracellular] + pyruvate [cytosol] | several | - | SLC16A8 or SLC16A6 or SLC16A7 or SLC16A3 or SLC16A1 or SLC16A4 or SLC16A5 | 12739169 Closed in the default model.
MAR04976 | acetoacetate [extracellular] + H+ [extracellular] -> acetoacetate [cytosol] + H+ [cytosol] | several | - | SLC16A8 or SLC16A6 or SLC16A7 or SLC16A3 or SLC16A1 or SLC16A4 or SLC16A5 | 12107270, 12739169, 12829793, 17173541, 17245649, 18305372, 18375207, 8476015, 8557697, 9786900 Closed in the default model.
MAR06002 | acetoacetate [cytosol] + formate [extracellular] -> acetoacetate [extracellular] + formate [cytosol] | several | - | SLC16A8 or SLC16A6 or SLC16A7 or SLC16A3 or SLC16A1 or SLC16A4 or SLC16A5 | 12739169 Closed in the default model.
MAR06004 | acetoacetate [extracellular] + L-lactate [cytosol] -> acetoacetate [cytosol] + L-lactate [extracellular] | several | - | SLC16A8 or SLC16A6 or SLC16A7 or SLC16A3 or SLC16A1 or SLC16A4 or SLC16A5 | 12739169 Closed in the default model.
MAR06003 | acetoacetate [cytosol] + propanoate [extracellular] -> acetoacetate [extracellular] + propanoate [cytosol] | several | - | SLC16A8 or SLC16A6 or SLC16A7 or SLC16A3 or SLC16A1 or SLC16A4 or SLC16A5 | 12739169 Closed in the default model.
MAR06006 | 2-hydroxybutyrate [cytosol] + acetoacetate [extracellular] -> 2-hydroxybutyrate [extracellular] + acetoacetate [cytosol] | several | - | SLC16A8 or SLC16A6 or SLC16A7 or SLC16A3 or SLC16A1 or SLC16A4 or SLC16A5 | 12739169 Closed in the default model.
MAR08075 | 2-hydroxybutyrate [extracellular] + H+ [extracellular] -> 2-hydroxybutyrate [cytosol] + H+ [cytosol] | several | - | SLC16A7 or SLC16A3 or SLC16A1 | -
MAR06007 | 2-hydroxybutyrate [cytosol] + pyruvate [extracellular] -> 2-hydroxybutyrate [extracellular] + pyruvate [cytosol] | several | - | SLC16A8 or SLC16A6 or SLC16A7 or SLC16A3 or SLC16A1 or SLC16A4 or SLC16A5 | 12739169 Closed in the default model.
MAR06020 | pyruvate [cytosol] + retinoate [extracellular] -> pyruvate [extracellular] + retinoate [cytosol] | several | - | SLC16A8 or SLC16A6 or SLC16A7 or SLC16A3 or SLC16A1 or SLC16A4 or SLC16A5 | 12739169 Closed in the default model.
MAR04928 | H+ [extracellular] + pyruvate [extracellular] -> H+ [cytosol] + pyruvate [cytosol] | several | - | SLC16A8 or SLC16A6 or SLC16A7 or SLC16A3 or SLC16A1 or SLC16A4 or SLC16A5 | 12739169, 18305372 Closed in the default model.
MAR04926 | H+ [cytosol] + pyruvate [cytosol] -> H+ [mitochondria] + pyruvate [mitochondria] | several | - | MPC1 or MPC2 or MPC1L | 12739169, 18305372
MAR05426 | acetoacetate [cytosol] + pyruvate [mitochondria] -> acetoacetate [mitochondria] + pyruvate [cytosol] | several | - | - | - Closed in the default model.
MAR04930 | H+ [cytosol] + pyruvate [cytosol] <-> H+ [peroxisome] + pyruvate [peroxisome] | several | - | SLC16A8 or SLC16A6 or SLC16A7 or SLC16A3 or SLC16A1 or SLC16A4 or SLC16A5 | 12739169, 18305372
Pyruvate Transport by Smct1 | Na+ [extracellular] + pyruvate [extracellular] <-> Na+ [cytosol] + pyruvate [cytosol] | several | - | SLC5A8 | -
MAR06016 | formate [cytosol] + pyruvate [extracellular] -> formate [extracellular] + pyruvate [cytosol] | several | - | SLC16A8 or SLC16A6 or SLC16A7 or SLC16A3 or SLC16A1 or SLC16A4 or SLC16A5 | 12739169 Closed in the default model.
MAR06009 | 2-hydroxybutyrate [cytosol] + formate [extracellular] -> 2-hydroxybutyrate [extracellular] + formate [cytosol] | several | - | SLC16A8 or SLC16A6 or SLC16A7 or SLC16A3 or SLC16A1 or SLC16A4 or SLC16A5 | 12739169 Closed in the default model.
MAR06023 | AKG [cytosol] + formate [extracellular] <-> AKG [extracellular] + formate [cytosol] | several | - | SLC16A8 or SLC16A6 or SLC16A7 or SLC16A3 or SLC16A1 or SLC16A4 or SLC16A5 | 12739169
MAR05992 | AKG [extracellular] + 3 Na+ [extracellular] -> AKG [cytosol] + 3 Na+ [cytosol] | several | - | SLC13A3 | 12739168, 12915942 Closed in the default model.
MAR06024 | AKG [cytosol] + propanoate [extracellular] -> AKG [extracellular] + propanoate [cytosol] | several | - | SLC16A8 or SLC16A6 or SLC16A7 or SLC16A3 or SLC16A1 or SLC16A4 or SLC16A5 | 12739169 Closed in the default model.
MAR06026 | AKG [cytosol] + L-lactate [extracellular] <-> AKG [extracellular] + L-lactate [cytosol] | several | - | SLC16A8 or SLC16A6 or SLC16A7 or SLC16A3 or SLC16A1 or SLC16A4 or SLC16A5 | 12739169
MAR06027 | AKG [cytosol] + butyrate [extracellular] <-> AKG [extracellular] + butyrate [cytosol] | several | - | SLC16A8 or SLC16A6 or SLC16A7 or SLC16A3 or SLC16A1 or SLC16A4 or SLC16A5 | 12739169
MAR06029 | (R)-3-hydroxybutanoate [cytosol] + AKG [extracellular] -> (R)-3-hydroxybutanoate [extracellular] + AKG [cytosol] | several | - | SLC16A8 or SLC16A6 or SLC16A7 or SLC16A3 or SLC16A1 or SLC16A4 or SLC16A5 | 12739169 Closed in the default model.
MAR06025 | acetoacetate [extracellular] + AKG [cytosol] -> acetoacetate [cytosol] + AKG [extracellular] | several | - | SLC16A8 or SLC16A6 or SLC16A7 or SLC16A3 or SLC16A1 or SLC16A4 or SLC16A5 | 12739169 Closed in the default model.
MAR06005 | acetoacetate [cytosol] + retinoate [extracellular] -> acetoacetate [extracellular] + retinoate [cytosol] | several | - | SLC16A8 or SLC16A6 or SLC16A7 or SLC16A3 or SLC16A1 or SLC16A4 or SLC16A5 | 12739169 Closed in the default model.
MAR06040 | formate [cytosol] + retinoate [extracellular] <-> formate [extracellular] + retinoate [cytosol] | several | - | SLC16A8 or SLC16A6 or SLC16A7 or SLC16A3 or SLC16A1 or SLC16A4 or SLC16A5 | 12739169
MAR06038 | formate [extracellular] + L-lactate [cytosol] -> formate [cytosol] + L-lactate [extracellular] | several | - | SLC16A8 or SLC16A6 or SLC16A7 or SLC16A3 or SLC16A1 or SLC16A4 or SLC16A5 | 12739169 Closed in the default model.
MAR06037 | formate [cytosol] + propanoate [extracellular] -> formate [extracellular] + propanoate [cytosol] | several | - | SLC16A8 or SLC16A6 or SLC16A7 or SLC16A3 or SLC16A1 or SLC16A4 or SLC16A5 | 12739169 Closed in the default model.
MAR06039 | butyrate [cytosol] + formate [extracellular] -> butyrate [extracellular] + formate [cytosol] | several | - | SLC16A8 or SLC16A6 or SLC16A7 or SLC16A3 or SLC16A1 or SLC16A4 or SLC16A5 | 12739169 Closed in the default model.
MAR00155 | butyrate [extracellular] -> butyrate [cytosol] | several | - | SLC27A6 or FABP3 or SLC27A1 or CD36 or SLC27A3 or FABP2 or FABP1 or FABP7 or FABP5 or SLC27A4 or FABP6 or FABP4 or FABP12 or FABP9 | - Closed in the default model.
MAR06019 | butyrate [cytosol] + pyruvate [extracellular] -> butyrate [extracellular] + pyruvate [cytosol] | several | - | SLC16A8 or SLC16A6 or SLC16A7 or SLC16A3 or SLC16A1 or SLC16A4 or SLC16A5 | 12739169 Closed in the default model.
MAR06012 | 2-hydroxybutyrate [cytosol] + butyrate [extracellular] -> 2-hydroxybutyrate [extracellular] + butyrate [cytosol] | several | - | SLC16A8 or SLC16A6 or SLC16A7 or SLC16A3 or SLC16A1 or SLC16A4 or SLC16A5 | 12739169 Closed in the default model.
MAR06043 | butyrate [cytosol] + propanoate [extracellular] -> butyrate [extracellular] + propanoate [cytosol] | several | - | SLC16A8 or SLC16A6 or SLC16A7 or SLC16A3 or SLC16A1 or SLC16A4 or SLC16A5 | 12739169 Closed in the default model.
MAR06034 | acetate [cytosol] + butyrate [extracellular] -> acetate [extracellular] + butyrate [cytosol] | several | - | SLC16A8 or SLC16A6 or SLC16A7 or SLC16A3 or SLC16A1 or SLC16A4 or SLC16A5 | 12739169 Closed in the default model.
MAR06033 | acetate [extracellular] + L-lactate [cytosol] -> acetate [cytosol] + L-lactate [extracellular] | several | - | SLC16A8 or SLC16A6 or SLC16A7 or SLC16A3 or SLC16A1 or SLC16A4 or SLC16A5 | 12739169 Closed in the default model.
MAR06032 | acetate [cytosol] + propanoate [extracellular] -> acetate [extracellular] + propanoate [cytosol] | several | - | SLC16A8 or SLC16A6 or SLC16A7 or SLC16A3 or SLC16A1 or SLC16A4 or SLC16A5 | 12739169 Closed in the default model.
MAR06036 | (R)-3-hydroxybutanoate [cytosol] + acetate [extracellular] -> (R)-3-hydroxybutanoate [extracellular] + acetate [cytosol] | several | - | SLC16A8 or SLC16A6 or SLC16A7 or SLC16A3 or SLC16A1 or SLC16A4 or SLC16A5 | 12739169 Closed in the default model.
MAR06035 | acetate [cytosol] + retinoate [extracellular] -> acetate [extracellular] + retinoate [cytosol] | several | - | SLC16A8 or SLC16A6 or SLC16A7 or SLC16A3 or SLC16A1 or SLC16A4 or SLC16A5 | 12739169 Closed in the default model.
MAR08721 | retinoate [cytosol] -> retinoate [extracellular] | several | - | - | - Closed in the default model.
MAR06013 | 2-hydroxybutyrate [cytosol] + retinoate [extracellular] -> 2-hydroxybutyrate [extracellular] + retinoate [cytosol] | several | - | SLC16A8 or SLC16A6 or SLC16A7 or SLC16A3 or SLC16A1 or SLC16A4 or SLC16A5 | 12739169 Closed in the default model.
MAR08722 | retinoate [cytosol] -> retinoate [endoplasmic reticulum] | several | - | - | -
MAR06028 | AKG [cytosol] + retinoate [extracellular] -> AKG [extracellular] + retinoate [cytosol] | several | - | SLC16A8 or SLC16A6 or SLC16A7 or SLC16A3 or SLC16A1 or SLC16A4 or SLC16A5 | 12739169 Closed in the default model.
Transport of Kynurenic Acid | AKG [cytosol] + 4-hydroxy-2-quinolinecarboxylic acid [extracellular] <-> 4-hydroxy-2-quinolinecarboxylic acid [cytosol] + AKG [extracellular] | several | - | SLC22A8 or SLC22A6 | -
Transport of 2-Oxoadipate by Alpha-Ketoglutarate Antiport | 2-oxoadipate [cytosol] + AKG [extracellular] -> AKG [cytosol] + 2-oxoadipate [extracellular] | several | 3.1.1.4 | - | - Closed in the default model.
MAR09623 | AKG [cytosol] + dehydroepiandrosterone sulfate [extracellular] -> AKG [extracellular] + dehydroepiandrosterone sulfate [cytosol] | several | - | SLC22A7 or SLC22A11 | - Closed in the default model.
Transport of Homovanillate by Oat3 | AKG [extracellular] + homovanillate [cytosol] <-> AKG [cytosol] + homovanillate [extracellular] | several | - | SLC22A8 | 11967025, 12679720, 21865262
MAR09624 | AKG [cytosol] + estrone 3-sulfate [extracellular] -> AKG [extracellular] + estrone 3-sulfate [cytosol] | several | - | SLC22A7 or SLC22A11 | - Closed in the default model.
Transport of 3-Hydroxy-Glutarate, Extracellular, Antiport | AKG [extracellular] + 3-Hydroxy-Glutarate [cytosol] <-> AKG [cytosol] + 3-Hydroxy-Glutarate [extracellular] | several | - | SLC22A8 | -
MAR08022 | AKG [cytosol] + L-2-aminoadipate [mitochondria] -> AKG [mitochondria] + L-2-aminoadipate [cytosol] | several | - | SLC25A21 | - Closed in the default model.
MAR04851 | AKG [cytosol] + succinate [mitochondria] <-> AKG [mitochondria] + succinate [cytosol] | several | - | SLC25A10 | 14598172, 17173541, 18406340, 10585886, 4424886, 4441366, 5099217, 8329439
MAR04852 | AKG [cytosol] + malate [mitochondria] <-> AKG [mitochondria] + malate [cytosol] | several | - | SLC25A11 | 14598172, 17173541, 18406340, 10585886, 4424886, 4441366, 5099217, 8329439
MAR06286 | AKG [mitochondria] + citrate [cytosol] + H+ [cytosol] -> AKG [cytosol] + citrate [mitochondria] + H+ [mitochondria] | several | - | SLC25A1 | 14598172
MAR06330 | AKG [cytosol] + Pi [mitochondria] -> AKG [mitochondria] + Pi [cytosol] | several | - | SLC25A10 | 14598172, 10585886, 4424886, 4441366, 5099217, 8329439
MAR06289 | AKG [mitochondria] + H+ [cytosol] + isocitrate [cytosol] -> AKG [cytosol] + H+ [mitochondria] + isocitrate [mitochondria] | several | - | SLC25A1 | 14598172
MAR00713 | AKG [cytosol] + isocitrate [peroxisome] -> AKG [peroxisome] + isocitrate [cytosol] | several | - | HIF1A | 16919238, 14598172, 18406340, 8132483, 16919238, 17173541 Closed in the default model.
MAR07797 | AKG [cytosol] <-> AKG [peroxisome] | several | - | - | -
MAR04972 | citrate [cytosol] + isocitrate [mitochondria] <-> citrate [mitochondria] + isocitrate [cytosol] | several | - | SLC25A1 | 14598172
MAR04964 | citrate [mitochondria] + H+ [mitochondria] + malate [cytosol] -> citrate [cytosol] + H+ [cytosol] + malate [mitochondria] | several | - | SLC25A1 | 14598172, 18406340, 8132483, 16919238, 17173541
MAR04971 | citrate [mitochondria] + PEP [cytosol] <-> citrate [cytosol] + PEP [mitochondria] | several | - | SLC25A1 | 14598172
MAR06276 | cis-aconitate [cytosol] + citrate [mitochondria] <-> cis-aconitate [mitochondria] + citrate [cytosol] | several | - | SLC25A1 | 14598172
MAR06277 | cis-aconitate [cytosol] + isocitrate [mitochondria] <-> cis-aconitate [mitochondria] + isocitrate [cytosol] | several | - | SLC25A1 | 14598172
MAR06298 | cis-aconitate [mitochondria] + PEP [cytosol] <-> cis-aconitate [cytosol] + PEP [mitochondria] | several | - | SLC25A1 | 14598172
MAR06293 | AKG [mitochondria] + cis-aconitate [cytosol] + H+ [cytosol] -> AKG [cytosol] + cis-aconitate [mitochondria] + H+ [mitochondria] | several | - | SLC25A1 | 14598172
Mitochondrial Carrier (Mc) Tcdb:2.A.29.7.2 | AKG [cytosol] + isocitrate [mitochondria] <-> AKG [mitochondria] + isocitrate [cytosol] | several | - | SLC25A1 | 14598172, 16919238, 17173541, 18406340, 8132483
Mitochondrial Carrier (Mc) Tcdb:2.A.29.7.2 | AKG [cytosol] + citrate [mitochondria] <-> AKG [mitochondria] + citrate [cytosol] | several | - | SLC25A1 | 14598172, 16919238, 17173541, 18406340, 8132483
Mitochondrial Carrier (Mc) Tcdb:2.A.29.7.2 | AKG [cytosol] + cis-aconitate [mitochondria] <-> AKG [mitochondria] + cis-aconitate [cytosol] | several | - | SLC25A1 | 14598172, 16919238, 17173541, 18406340, 8132483
MAR06294 | cis-aconitate [cytosol] + H+ [cytosol] + succinate [mitochondria] -> cis-aconitate [mitochondria] + H+ [mitochondria] + succinate [cytosol] | several | - | SLC25A1 | 14598172
Mitochondrial Carrier (Mc) Tcdb:2.A.29.7.2 | cis-aconitate [mitochondria] + succinate [cytosol] <-> cis-aconitate [cytosol] + succinate [mitochondria] | several | - | SLC25A1 | 14598172, 16919238, 17173541, 18406340, 8132483
MAR06295 | cis-aconitate [cytosol] + H+ [cytosol] + malate [mitochondria] -> cis-aconitate [mitochondria] + H+ [mitochondria] + malate [cytosol] | several | - | SLC25A1 | 14598172
Mitochondrial Carrier (Mc) Tcdb:2.A.29.7.2 | cis-aconitate [mitochondria] + malate [cytosol] <-> cis-aconitate [cytosol] + malate [mitochondria] | several | - | SLC25A1 | 14598172, 16919238, 17173541, 18406340, 8132483
MAR06296 | cis-aconitate [cytosol] + H+ [cytosol] + oxalate [mitochondria] -> cis-aconitate [mitochondria] + H+ [mitochondria] + oxalate [cytosol] | several | - | SLC25A1 | 14598172
Mitochondrial Carrier (Mc) Tcdb:2.A.29.7.2 | cis-aconitate [mitochondria] + oxalate [cytosol] <-> cis-aconitate [cytosol] + oxalate [mitochondria] | several | - | SLC25A1 | 14598172, 16919238, 17173541, 18406340, 8132483
Transport of Cis-Aconitate, Extracellular | cis-aconitate [cytosol] + 3 Na+ [cytosol] -> 3 Na+ [extracellular] + cis-aconitate [extracellular] | several | - | - | - Closed in the default model.
MAR06288 | citrate [cytosol] + H+ [cytosol] + oxalate [mitochondria] -> citrate [mitochondria] + H+ [mitochondria] + oxalate [cytosol] | several | - | SLC25A1 | 14598172
MAR04957 | citrate [mitochondria] -> citrate [cytosol] | several | - | - | - Closed in the default model.
MAR06287 | citrate [cytosol] + H+ [cytosol] + succinate [mitochondria] -> citrate [mitochondria] + H+ [mitochondria] + succinate [cytosol] | several | - | SLC25A1 | 14598172
Citrate Transport, Mitochondrial | citrate [cytosol] + malate [mitochondria] <-> citrate [mitochondria] + malate [cytosol] | several | 4.2.1.56 | SLC25A1 | 14598172
Mitochondrial Carrier (Mc) Tcdb:2.A.29.7.2 | citrate [cytosol] + succinate [mitochondria] <-> citrate [mitochondria] + succinate [cytosol] | several | - | SLC25A1 | 14598172, 16919238, 17173541, 18406340, 8132483
Mitochondrial Carrier (Mc) Tcdb:2.A.29.7.2 | citrate [mitochondria] + oxalate [cytosol] <-> citrate [cytosol] + oxalate [mitochondria] | several | - | SLC25A1 | 14598172, 16919238, 17173541, 18406340, 8132483
MAR06292 | H+ [cytosol] + isocitrate [cytosol] + oxalate [mitochondria] -> H+ [mitochondria] + isocitrate [mitochondria] + oxalate [cytosol] | several | - | SLC25A1 | 14598172
MAR06297 | isocitrate [mitochondria] + PEP [cytosol] <-> isocitrate [cytosol] + PEP [mitochondria] | several | - | SLC25A1 | 14598172
MAR06290 | H+ [cytosol] + isocitrate [cytosol] + succinate [mitochondria] -> H+ [mitochondria] + isocitrate [mitochondria] + succinate [cytosol] | several | - | SLC25A1 | 14598172
Mitochondrial Carrier (Mc) Tcdb:2.A.29.7.2 | isocitrate [mitochondria] + malate [cytosol] <-> isocitrate [cytosol] + malate [mitochondria] | several | - | SLC25A1 | 14598172, 16919238, 17173541, 18406340, 8132483
MAR06291 | H+ [cytosol] + isocitrate [cytosol] + malate [mitochondria] -> H+ [mitochondria] + isocitrate [mitochondria] + malate [cytosol] | several | - | SLC25A1 | 14598172
Mitochondrial Carrier (Mc) Tcdb:2.A.29.7.2 | isocitrate [mitochondria] + succinate [cytosol] <-> isocitrate [cytosol] + succinate [mitochondria] | several | - | SLC25A1 | 14598172, 16919238, 17173541, 18406340, 8132483
MAR06986 | isocitrate [cytosol] <-> isocitrate [peroxisome] | several | - | - | -
Mitochondrial Carrier (Mc) Tcdb:2.A.29.7.2 | isocitrate [mitochondria] + oxalate [cytosol] <-> isocitrate [cytosol] + oxalate [mitochondria] | several | - | SLC25A1 | 14598172, 16919238, 17173541, 18406340, 8132483
Transport of Isocitrate | isocitrate [extracellular] <-> isocitrate [cytosol] | several | - | - | -
MAR04854 | fumarate [cytosol] + succinate [mitochondria] <-> fumarate [mitochondria] + succinate [cytosol] | several | - | SLC25A10 | 14598172, 17173541, 18406340, 10585886, 4424886, 4441366, 5099217, 8329439
MAR04855 | fumarate [cytosol] + malate [mitochondria] <-> fumarate [mitochondria] + malate [cytosol] | several | - | SLC25A11 | 14598172, 17173541, 18406340, 10585886, 4424886, 4441366, 5099217, 8329439
MAR06521 | fumarate [cytosol] + thiosulfate [mitochondria] <-> fumarate [mitochondria] + thiosulfate [cytosol] | several | - | SLC25A10 | -
MAR08741 | fumarate [cytosol] + sulfite [mitochondria] <-> fumarate [mitochondria] + sulfite [cytosol] | several | - | SLC25A10 | -
MAR08742 | fumarate [cytosol] + sulfate [mitochondria] <-> fumarate [mitochondria] + sulfate [cytosol] | several | - | SLC25A10 | -
MAR01913 | 2 ATP [cytosol] + 2 H2O [cytosol] + sulfate [cytosol] -> 2 ADP [cytosol] + 2 H+ [cytosol] + 2 Pi [cytosol] + sulfate [extracellular] | several | - | - | 15297262 Closed in the default model.
MAR01914 | HCO3- [cytosol] + sulfate [extracellular] -> HCO3- [extracellular] + sulfate [cytosol] | several | - | SLC26A3 or SLC26A8 or SLC26A1 or SLC26A7 or SLC26A2 or SLC26A9 or SLC26A11 | 12759755 Closed in the default model.
MAR06068 | glutathionyl-leukotriene C4 [cytosol] + HCO3- [cytosol] + lithocholate [extracellular] <-> glutathionyl-leukotriene C4 [extracellular] + HCO3- [extracellular] + lithocholate [cytosol] | several | - | SLCO1A2 and SLCO1B3 | 11076394, 11076396, 14579113
MAR06142 | 20-hydroxy-arachidonate [cytosol] + glutathionyl-leukotriene C4 [extracellular] + HCO3- [extracellular] -> 20-hydroxy-arachidonate [extracellular] + glutathionyl-leukotriene C4 [cytosol] + HCO3- [cytosol] | several | - | SLCO1B1 | 14579113, 11076396 Closed in the default model.
MAR01898 | glutathionyl-leukotriene C4 [cytosol] + HCO3- [cytosol] + noradrenaline [extracellular] -> glutathionyl-leukotriene C4 [extracellular] + HCO3- [extracellular] + noradrenaline [cytosol] | several | - | SLC7A9 or SLCO1A2 or SLCO1B3 | 14579113 Closed in the default model.
MAR06154 | glutathionyl-leukotriene C4 [cytosol] + HCO3- [cytosol] + leukotriene E4 [extracellular] <-> glutathionyl-leukotriene C4 [extracellular] + HCO3- [extracellular] + leukotriene E4 [cytosol] | several | - | SLCO1B1 | 14579113, 11076396
MAR06166 | glutathionyl-leukotriene C4 [cytosol] + HCO3- [cytosol] + prostaglandin A2 [extracellular] <-> glutathionyl-leukotriene C4 [extracellular] + HCO3- [extracellular] + prostaglandin A2 [cytosol] | several | - | SLCO1B1 | 14579113, 11076396
MAR06193 | glutathionyl-leukotriene C4 [cytosol] + HCO3- [cytosol] + prostaglandin E3 [extracellular] <-> glutathionyl-leukotriene C4 [extracellular] + HCO3- [extracellular] + prostaglandin E3 [cytosol] | several | - | SLCO1B1 | 14579113, 11076396
MAR06069 | HCO3- [cytosol] + lithocholate [extracellular] + S-glutathionyl-2-4-dinitrobenzene [cytosol] <-> HCO3- [extracellular] + lithocholate [cytosol] + S-glutathionyl-2-4-dinitrobenzene [extracellular] | several | - | SLCO1A2 and SLCO1B3 | 11076394, 11076396, 14579113
MAR06070 | HCO3- [cytosol] + lithocholate [extracellular] + S-glutathionyl-ethacrynic acid [cytosol] <-> HCO3- [extracellular] + lithocholate [cytosol] + S-glutathionyl-ethacrynic acid [extracellular] | several | - | SLCO1A2 and SLCO1B3 | 11076394, 11076396, 14579113
MAR06072 | HCO3- [cytosol] + S-glutathionyl-2-4-dinitrobenzene [cytosol] + taurolithocholate [extracellular] <-> HCO3- [extracellular] + S-glutathionyl-2-4-dinitrobenzene [extracellular] + taurolithocholate [cytosol] | several | - | SLCO1A2 and SLCO1B3 | 11076394, 11076396, 14579113
MAR06088 | HCO3- [cytosol] + S-glutathionyl-ethacrynic acid [cytosol] + sulfoglycolithocholate [extracellular] <-> HCO3- [extracellular] + S-glutathionyl-ethacrynic acid [extracellular] + sulfoglycolithocholate [cytosol] | several | - | SLCO1A2 and SLCO1B3 | 11076394, 11076396, 14579113
MAR06127 | HCO3- [cytosol] + leukotriene C4 [extracellular] + S-glutathionyl-2-4-dinitrobenzene [cytosol] <-> HCO3- [extracellular] + leukotriene C4 [cytosol] + S-glutathionyl-2-4-dinitrobenzene [extracellular] | several | - | SLCO1B1 | 14579113, 11076396
MAR06134 | dehydroepiandrosterone sulfate [extracellular] + HCO3- [cytosol] + S-glutathionyl-2-4-dinitrobenzene [cytosol] <-> dehydroepiandrosterone sulfate [cytosol] + HCO3- [extracellular] + S-glutathionyl-2-4-dinitrobenzene [extracellular] | several | - | SLCO1B1 | 14579113, 11076396
MAR07951 | dehydroepiandrosterone sulfate [cytosol] -> dehydroepiandrosterone sulfate [endoplasmic reticulum] | several | - | - | - Closed in the default model.
Dhea Transport by ABCa11 | ATP [cytosol] + dehydroepiandrosterone sulfate [cytosol] + H2O [cytosol] -> ADP [cytosol] + dehydroepiandrosterone sulfate [extracellular] + H+ [cytosol] + Pi [cytosol] | several | - | ABCC11 | - Closed in the default model.
MAR06133 | dehydroepiandrosterone sulfate [extracellular] + glutathionyl-leukotriene C4 [cytosol] + HCO3- [cytosol] -> dehydroepiandrosterone sulfate [cytosol] + glutathionyl-leukotriene C4 [extracellular] + HCO3- [extracellular] | several | - | SLCO1B1 | 14579113, 11076396 Closed in the default model.
MAR06141 | HCO3- [cytosol] + LTD4 [extracellular] + S-glutathionyl-ethacrynic acid [cytosol] <-> HCO3- [extracellular] + LTD4 [cytosol] + S-glutathionyl-ethacrynic acid [extracellular] | several | - | SLCO1B1 | 14579113, 11076396
MAR06143 | 20-hydroxy-arachidonate [cytosol] + HCO3- [extracellular] + S-glutathionyl-2-4-dinitrobenzene [extracellular] -> 20-hydroxy-arachidonate [extracellular] + HCO3- [cytosol] + S-glutathionyl-2-4-dinitrobenzene [cytosol] | several | - | SLCO1B1 | 14579113, 11076396 Closed in the default model.
MAR01878 | HCO3- [cytosol] + taurocholate [extracellular] -> HCO3- [extracellular] + taurocholate [cytosol] | several | - | SLCO1A2 or SLCO4A1 or SLCO1B3 or SLCO1B1 | - Closed in the default model.
MAR06144 | 20-hydroxy-arachidonate [cytosol] + HCO3- [extracellular] + S-glutathionyl-ethacrynic acid [extracellular] -> 20-hydroxy-arachidonate [extracellular] + HCO3- [cytosol] + S-glutathionyl-ethacrynic acid [cytosol] | several | - | SLCO1B1 | 14579113, 11076396 Closed in the default model.
MAR01899 | HCO3- [cytosol] + noradrenaline [extracellular] + S-glutathionyl-2-4-dinitrobenzene [cytosol] -> HCO3- [extracellular] + noradrenaline [cytosol] + S-glutathionyl-2-4-dinitrobenzene [extracellular] | several | - | SLC7A9 or SLCO1A2 or SLCO1B3 | 14579113 Closed in the default model.
Bicarbonate Transport (HCl/ (Hcl/NaHCO3 Exchange) | chloride [cytosol] + H+ [cytosol] + HCO3- [extracellular] + Na+ [extracellular] <-> chloride [extracellular] + H+ [extracellular] + HCO3- [cytosol] + Na+ [cytosol] | several | - | SLC4A8 or SLC4A10 | 14722772
MAR04956 | 2 chloride [extracellular] + K+ [extracellular] + Na+ [extracellular] -> 2 chloride [cytosol] + K+ [cytosol] + Na+ [cytosol] | several | - | SLC12A2 or SLC12A1 | 12739168, 8640224 Closed in the default model.
MAR05990 | chloride [cytosol] + K+ [cytosol] -> chloride [extracellular] + K+ [extracellular] | several | - | SLC12A7 or SLC12A4 or SLC12A5 or SLC12A6 | 12739168, 8663127 Closed in the default model.
MAR05454 | chloride [extracellular] + 2 Na+ [extracellular] + taurine [extracellular] -> chloride [cytosol] + 2 Na+ [cytosol] + taurine [cytosol] | several | - | SLC6A6 | 12719981
Betaine Transport by Bgt | betaine [extracellular] + chloride [extracellular] + Na+ [extracellular] <-> betaine [cytosol] + chloride [cytosol] + Na+ [cytosol] | several | - | SLC6A12 | -
MAR08890 | betaine [cytosol] <-> betaine [mitochondria] | several | - | - | -
Transport of L-Cysteate, Taurine Transport System | chloride [extracellular] + 2 Na+ [extracellular] + L-cysteate [extracellular] <-> chloride [cytosol] + L-cysteate [cytosol] + 2 Na+ [cytosol] | several | - | - | 4716833
2-Methylbutyrylglycine Transport, Extracellular | chloride [cytosol] + 3 Na+ [cytosol] + 2-methylbutyrylglycine [cytosol] -> chloride [extracellular] + 3 Na+ [extracellular] + 2-methylbutyrylglycine [extracellular] | several | - | SLC6A5 | 16899062, 2345678, 15817498, 12719981 Closed in the default model.
MAR05455 | chloride [extracellular] + glycine [extracellular] + 2 Na+ [extracellular] -> chloride [cytosol] + glycine [cytosol] + 2 Na+ [cytosol] | several | - | SLC6A9 or SLC6A14 | 12719981 Closed in the default model.
3-Methyl-Crotonyl-Glycine Transport, Extracellular | chloride [cytosol] + 3 Na+ [cytosol] + 3-methylcrotonoylglycine [cytosol] -> chloride [extracellular] + 3 Na+ [extracellular] + 3-methylcrotonoylglycine [extracellular] | several | - | SLC6A5 | 20649585, 12719981 Closed in the default model.
MAR05457 | chloride [extracellular] + glycine [extracellular] + 3 Na+ [extracellular] -> chloride [cytosol] + glycine [cytosol] + 3 Na+ [cytosol] | several | - | SLC6A5 | - Closed in the default model.
Isovalerylglycine Transport, Extracellular | chloride [cytosol] + 3 Na+ [cytosol] + isovalerylglycine [cytosol] <-> chloride [extracellular] + 3 Na+ [extracellular] + isovalerylglycine [extracellular] | several | - | SLC6A5 | 20649585, 12719981
MAR06058 | chloride [extracellular] -> chloride [cytosol] | several | - | SLC26A7 or SLC26A9 | 12811560 Closed in the default model.
CLCFTRtm | chloride [cytosol] -> chloride [mitochondria] | several | - | - | - Closed in the default model.
Chloride Hydroxide Mitochondrial Transport | hydroxide [cytosol] + chloride [mitochondria] -> chloride [cytosol] + hydroxide [mitochondria] | several | - | - | - Closed in the default model.
MAR08745 | hydroxide [cytosol] + thiamin-P [mitochondria] <-> hydroxide [mitochondria] + thiamin-P [cytosol] | several | - | - | -
MAR08747 | 2 hydroxide [mitochondria] + thiamin-PP [cytosol] -> 2 hydroxide [cytosol] + thiamin-PP [mitochondria] | several | - | - | -

Subsystem: Transport reactions